One subsystem of Parabacteroides sp. D13 (cgj-tang/MAMBO_MCMC_run), a genome-scale metabolic model of Parabacteroides sp. D13: 7 reactions and 13 genes.
The model file names no subsystems; reactions are grouped by the subsystem or pathway that their identifiers have in BiGG, VMH, KEGG or MetaCyc, so a group may be only a fragment of its pathway.

- ATP + L-glutamate(1-) + Ammonium => ADP + L-glutamine + H+ + phosphate in the cytosol. glutamine synthetase (EC 6.3.1.2), encoded by 563193.3.peg.1664 [g352] or 563193.3.peg.3797 [g353] or 563193.3.peg.625 [g354] or 563193.3.peg.710 [g355].
- L-glutamine + H2O => L-glutamate(1-) + Ammonium in the cytosol. glutaminase (EC 3.5.1.2), encoded by 563193.3.peg.1532 [g362].
- L-glutamate(1-) + H+ => 4-Aminobutanoate + CO2 in the cytosol. Glutamate Decarboxylase (EC 4.1.1.15), encoded by 0000000.0.peg.1533 [g358].
- L-glutamate(1-) + H2O + NAD+ => 2-Oxoglutarate + H+ + NADH + Ammonium in the cytosol. glutamate dehydrogenase (NAD) (EC 1.4.1.4), encoded by 563193.3.peg.657 [g359] or 563193.3.peg.662 [g360].
- L-glutamate(1-) + H2O + NADP+ <=> 2-Oxoglutarate + H+ + NADPH + Ammonium in the cytosol. glutamate dehydrogenase (NADP) (EC 1.4.1.4), encoded by 563193.3.peg.657 [g359] or 563193.3.peg.662 [g360].
- 2 L-glutamate(1-) + NADP+ <=> 2-Oxoglutarate + L-glutamine + H+ + NADPH in the cytosol. L-Glutamate:NADP+ oxidoreductase (transaminating) (EC 1.4.1.13), encoded by 0000000.0.peg.3791 [g363] and 0000000.0.peg.3792 [g364].
- 2-Oxoglutarate + L-glutamine + H+ + NADPH => 2 L-glutamate(1-) + NADP+ in the cytosol. glutamate synthase (NADPH) (EC 1.4.1.13), encoded by (563193.3.peg.3791 [g368] and 563193.3.peg.3792 [g369]) or 563193.3.peg.532 [g370].

Genes: 563193.3.peg.1664, 563193.3.peg.3797, 563193.3.peg.625, 563193.3.peg.710, 0000000.0.peg.1533, 563193.3.peg.657, 563193.3.peg.662, 563193.3.peg.1532, 0000000.0.peg.3791, 0000000.0.peg.3792, 563193.3.peg.3791, 563193.3.peg.3792, 563193.3.peg.532

Subsystem: Glutamate metabolism